GCA_000012845.1 (dienerlab/2026_strain_course): trehalose biosynthesis I
Organism: an organism or community that the file does not name
3 reactions and 1 gene.

reaction | equation | compartment | EC | gene rule | PMID
UDPglucose:D-glucose-6-phosphate 1-alpha-D-glucosyltransferase | UDP-glucose + D-glucose-6-phosphate ⇌ UDP + Trehalose 6-phosphate | cytosol | 2.4.1.15 | CP000140_1_3966 | -
UDP-glucose:D-glucose-6-phosphate 1-alpha-D-glucosyltransferase | UDP-glucose + beta-D-Glucose 6-phosphate ⇌ UDP + Trehalose 6-phosphate | cytosol | 2.4.1.15 | CP000140_1_3966 | -
UDPglucose:D-glucose-6-phosphate 1-alpha-D-glucosyltransferase | UDP-glucose + 6-O-phosphonato-alpha-D-glucopyranose ⇌ UDP + Trehalose 6-phosphate | cytosol | 2.4.1.15 | CP000140_1_3966 | -